Path2Models BMID000000142441: Ascorbate and aldarate metabolism
Organism: Pseudomonas aeruginosa M18
3 reactions and 4 genes.
The model assigns no subsystems; reactions are grouped by the KEGG pathway of their KEGG reaction, so a group may be only a fragment of its pathway. Arrows are two-way because the pipeline did not curate directions.

reaction | equation | compartment | EC | gene rule | PMID
2,5-dioxopentanoate:NADP+ 5-oxidoreductase | H2O + NADP(+) + 2,5-dioxopentanoate ⇌ 2 H(+) + 2-oxoglutarate + NADPH | intracellular | 1.2.1.-, 1.2.1.26, 1.2.1.3 | PAM18_4018 or PAM18_5010 | -
UDP-glucose:NAD+ 6-oxidoreductase | H2O + UDP-D-glucose(2-) + 2 NAD(+) ⇌ 3 H(+) + 2 NADH(2-) + UDP-alpha-D-glucuronate(3-) | intracellular | 1.1.1.22 | PAM18_1427 or PAM18_3022 | -
D-Glucuronolactone:NAD+ oxidoreductase | 3 H(+) + NADH(2-) + D-glucarate ⇌ D-glucurono-6,3-lactone + 2 H2O + NAD(+) | intracellular | 1.2.1.3 | PAM18_4018 or PAM18_5010 | -

Genes: PAM18_1427, PAM18_3022, PAM18_4018, PAM18_5010